1307.4627 (emmamglass/PATHGENN), a genome-scale metabolic model of Streptococcus suis: subsystems with one or two reactions
The model file names no subsystems; reactions are grouped by the subsystem or pathway that their identifiers have in BiGG, VMH, KEGG or MetaCyc, so a group may be only a fragment of its pathway.
The model names genes by KEGG entries, such as ssb:SSUBM407_1708. These are probably homologs, not this organism's own genes.

pyruvate fermentation to acetate and lactate I
- NAD + CoA + Pyruvate ⇌ NADH + CO2 + Acetyl-CoA in the cytosol. Pyruvate Dehydrogenase (EC 1.2.1.-, 1.2.1.M10, 1.2.4.1), encoded by ssb:SSUBM407_1708 or ssq:SSUD9_1866 or ssq:SSUD9_1863 or ssq:SSUD9_1865.

glycerol degradation V
- Phosphoenolpyruvate + Glycerone → Pyruvate + Glycerone-phosphate in the cytosol. Phosphoenolpyruvate:glycerone phosphotransferase (EC 2.7.1.121), encoded by ssb:SSUBM407_1821 or amyc:CU254_31160 or ssq:SSUD9_1976 or ssq:SSUD9_1975.

cyanate degradation
- H+ + H2CO3 ⇌ H2O + CO2 in the cytosol. Carbonic acid hydro-lyase (EC 4.2.1.1), encoded by sst:SSUST3_1880.

Glycosphingolipid biosynthesis - ganglio series
- GM2 + H2O ⇌ N-Acetyl-beta-D-galactosamine + GM3 in the cytosol. N-Acetyl-D-galactosaminyl-(N-acetylneuraminyl)-D-galactosyl-D- glucosylceramide N-acetylhexosaminohydrolase (EC 3.2.1.52), encoded by stv:V470_00295 or vig:BKP57_05100 or ssut:TL13_1718 or sst:SSUST3_0785.

Ascorbate and aldarate metabolism
- L-Ascorbate + Protein N-pros-phosphohistidine ⇌ L-Ascorbate 6-phosphate + Protein histidine in the cytosol. rxn07486 (EC 2.7.1.69), encoded by sez:Sez_0126 or ssb:SSUBM407_0173 or ssk:SSUD12_2033 or ssb:SSUBM407_1917 or sga:GALLO_2114 or bcir:C2I06_15950 or ssui:T15_2128 or sst:SSUST3_0192.
- H2O + L-Ascorbate 6-phosphate ⇌ 3-keto-L-gulonate-6-phosphate in the cytosol. L-ascorbate 6-phosphate lactonase (EC 3.1.1.-), encoded by ssb:SSUBM407_1910.

Cyanoamino acid metabolism
- H2O + (R)-Prunasin ⇌ Mandelonitrile + ALPHA-D-GLUCOSE in the cytosol. (R)-Prunasin beta-D-glucohydrolase (EC 3.2.1.118), encoded by ssu:SSU05_2145 or noa:BKM31_32915 or ssb:SSUBM407_1992 or blg:BIL_19840 or mfol:DXT68_14260 or ssui:T15_2202.
- (R)-Prunasin + ALPHA-D-GLUCOSE ⇌ (R)-Amygdalin + H2O in the cytosol. amygdalin beta-glucosidase (EC 3.2.1.117), encoded by ssu:SSU05_2145 or noa:BKM31_32915 or ssb:SSUBM407_1992 or blg:BIL_19840 or mfol:DXT68_14260 or ssui:T15_2202.

Phenylpropanoid biosynthesis
- beta-D-Glucosyl-2-coumarinate + H2O ⇌ 2-Coumarinate + beta-D-Glucose in the cytosol. Beta-D-Glucosyl-2-Coumarinate Glucohydrolase (EC 3.2.1.21), encoded by ssu:SSU05_2145 or noa:BKM31_32915 or ssb:SSUBM407_1992 or blg:BIL_19840 or mfol:DXT68_14260 or ssui:T15_2202.
- 5-Hydroxyferuloyl-CoA + S-Adenosyl-L-methionine ⇌ Sinapoyl-CoA + S-Adenosyl-homocysteine + H+ in the cytosol. S-Adenosyl-L-Methionine:Caffeoyl-Coa 3-O-Methyltransferase (EC 2.1.1.104), encoded by sgn:SGRA_1551.

Lipoic acid metabolism
- (R)-Lipoic acid + ATP → PPi + Lipoyl-AMP in the cytosol. ATP:lipoate adenylyltransferase (EC 2.7.7.63), encoded by ntr:B0W44_06895 or srp:SSUST1_1720.
- Lipoyl-AMP + Apoprotein ⇌ Protein N6-(lipoyl)lysine + AMP + 2 H+ in the cytosol. rxn07585 (EC 2.7.7.63), encoded by ntr:B0W44_06895 or srp:SSUST1_1720.

Histidine metabolism
- imidazole acetol-phosphate + L-Glutamate ⇌ L-histidinol-phosphate + 2-Oxoglutarate in the cytosol. 5-Amino-2-oxopentanoate:2-oxoglutarate aminotransferase (EC 2.6.1.9), encoded by ssq:SSUD9_0970.

Biotin metabolism
- BIOT + ATP → Biotinyl-5-AMP + PPi in the cytosol. Biotin:CoA ligase (AMP-forming) (EC 6.2.1.11, 6.3.4.10, 6.3.4.11), encoded by ssu:SSU05_1625 or wci:WS105_0555.
- Apo-[carboxylase] + Biotinyl-5-AMP ⇌ AMP + 2 H+ + Holo-[carboxylase] in the cytosol. Biotinyl-5'-AMP:apo-[carboxylase] ligase (AMP-forming) (EC 6.3.4.10, 6.3.4.11, 6.3.4.15), encoded by ssu:SSU05_1625 or wci:WS105_0555.

superpathway of seleno-compound metabolism
- Selenide + O-Acetyl-L-serine ⇌ Selenocysteine + Acetate in the cytosol. O3-Acetyl-L-serine acetate-lyase (adding hydrogen sulfide) (EC 2.5.1.47), encoded by sst:SSUST3_0430.

trehalose degradation I (low osmolarity)
- H2O + Trehalose 6-phosphate ⇌ beta-D-Glucose + beta-D-Glucose 6-phosphate in the cytosol. R06113 (EC 3.2.1.122, 3.2.1.93), encoded by ssq:SSUD9_0232.

Sphingolipid metabolism
- Digalactosylceramide + H2O ⇌ beta D-Galactose + Cerebroside in the cytosol. Digalactosylceramide galactohydrolase (EC 3.2.1.22), encoded by ssb:SSUBM407_1450 or ssui:T15_0159 or tpi:TREPR_1966.
- LacCer + H2O ⇌ Glucocerebroside + alpha-D-Galactose in the cytosol. R06099 (EC 3.2.1.23), encoded by snu:SPNA45_00990 or pbk:Back11_57910.

Biosynthesis of unsaturated fatty acids
- 3-Oxostearoyl-CoA + NADPH + H+ ⇌ 3-Hydroxystearoyl-CoA + NADP in the cytosol. rxn07573 (EC 1.1.1.-), encoded by sst:SSUST3_1638 or pser:ABRG53_3165 or ssk:SSUD12_1543.

Styrene degradation
- Acrylamide + H2O → Acrylate + NH3 in the cytosol. Acrylamidase (EC 3.5.1.4), encoded by lagg:B0E33_10030 or vei:Veis_0353 or ssut:TL13_0337.

Arachidonic acid metabolism
- 15(S)-HPETE + 2 GSH → 15(S)-HETE + H2O + Oxidized glutathione in the cytosol. Glutathione: 15-HPETE oxidoreductase (EC 1.11.1.9), encoded by ssq:SSUD9_0814.
- 5(S)-HPETE + 2 GSH → 5-HETE + H2O + Oxidized glutathione in the cytosol. Glutathione: 5-HPETE oxidoreductase (EC 1.11.1.9), encoded by ssq:SSUD9_0814.

lactose degradation II
- 3-Ketolactose + H2O ⇌ 3-Keto-beta-D-galactose + beta-D-Glucose in the cytosol. 3-Ketolactose Hydrolase (EC 3.2.1.23), encoded by snu:SPNA45_00990 or pbk:Back11_57910.

Naphthalene degradation
- (2-Naphthyl)methanol + NAD ⇌ 2-Naphthaldehyde + NADH + H+ in the cytosol. Alcohol:Nad+ Oxidoreductase (EC 1.1.1.1), encoded by ssq:SSUD9_0306 or lpl:lp_0082 or sst:SSUST3_0283 or snv:SPNINV200_19680 or ssi:SSU1217 or ssq:SSUD9_1180.
- 1-Naphthalenemethanol + NAD ⇌ 1-Naphthaldehyde + NADH + H+ in the cytosol. 1-Hydroxymethylnaphthalene:Nad+ Oxidoreductase (EC 1.1.1.1), encoded by ssq:SSUD9_0306 or lpl:lp_0082 or sst:SSUST3_0283 or snv:SPNINV200_19680 or ssi:SSU1217 or ssq:SSUD9_1180.

Tyrosine metabolism
- 3,4-Dihydroxymandelaldehyde + NADH + H+ ⇌ 3,4-Dihydroxyphenylethyleneglycol + NAD in the cytosol. 3,4-Dihydroxyphenylglycolaldehyde Reductase (EC 1.1.1.1), encoded by ssq:SSUD9_0306 or lpl:lp_0082 or sst:SSUST3_0283 or snv:SPNINV200_19680 or ssi:SSU1217 or ssq:SSUD9_1180.

Butanoate metabolism
- Butanal + NAD + CoA ⇌ Butyryl-CoA + NADH + H+ in the cytosol. butanal dehydrogenase (EC 1.2.1.10, 1.2.1.57, 1.2.1.87), encoded by ssq:SSUD9_0306.
- (2S)-2-hydroxy-2-methyl-3-oxobutanoate + H+ → (-)-acetoin + CO2 in the cytosol. (S)-2-Hydroxy-2-Methyl-3-Oxobutanoate Carboxy-Lyase (EC 4.1.1.5), encoded by srp:SSUST1_1392.

Lipopolysaccharide biosynthesis
- UDP-2,3-bis(3-hydroxytetradecanoyl)glucosamine + Lipid X ⇌ Lipid A disaccharide + UDP in the cytosol. Udp-2,3-Bis(3-Hydroxytetradecanoyl)Glucosamine:2,3-Bis-(3-Hydroxytetradecanoyl)-Alpha-D-Glucosaminyl-1-Phosphate 2,3-Bis(3-Hydroxytetradecanoyl)-Glucosaminyltransferase (EC 2.4.1.182), encoded by bacc:BRDCF_p905.
- KDO + CTP → CMP-KDO + PPi + H+ in the cytosol. CTP:3-deoxy-D-manno-octulosonate cytidylyltransferase (EC 2.7.7.38), encoded by lyj:FKV23_08795.

Fluorobenzoate degradation
- 5-Fluoromuconolactone + H2O ⇌ F- + 2 H+ + Maleylacetate in the cytosol. 5-fluoromuconolactone lactonohydrolase (EC 3.1.1.45), encoded by llu:AKJ09_01258.
- 4-Fluoromuconolactone + H2O ⇌ 2 H+ + F- + Maleylacetate in the cytosol. 4-fluoromuconolactone lactonohydrolase (EC 3.1.1.45), encoded by llu:AKJ09_01258.

Phosphonate and phosphinate metabolism
- Demethylphosphinothricin + Acetyl-CoA ⇌ N-Adpt + CoA + H+ in the cytosol. acetyl-CoA:demethylphosphinothricin N-acetyltransferase (EC 2.3.1.-, 2.3.1.183), encoded by sxi:SXIM_43020.

enterobacterial common antigen biosynthesis
- UDP-N-acetylglucosamine + Undecaprenylphosphate ⇌ Undecaprenyl diphospho N-acetyl-glucosamine + UMP in the cytosol. Udp-N-Acetyl-D-Glucosamine:Undecaprenyl-Phosphate N-Acetyl-D-Glucosamine Phosphotransferase (EC 2.7.8.33), encoded by sst:SSUST3_1726.

molybdenum cofactor biosynthesis
- Molybdate + 5'-O-{[({[(5aR,8R,9aR)-2-amino-4-oxo-6-sulfanyl-7-sulfido-3,5,5a,8,9a,10-hexahydro-4H-pyrano[3,2-g]pteridin-8-yl]methoxy}phosphinato)oxy]phosphinato}adenosine + H+ ⇌ Mo-molybdopterin + H2O + AMP in the cytosol. Adenylyl-Molybdopterin:Molybdate Molybdate Transferase (Amp-Forming) (EC 2.10.1.1), encoded by aai:AARI_04680 or iva:Isova_2221.

Flavone and flavonol biosynthesis
- Luteolin 7-O-[beta-D-glucuronosyl-(1->2)-beta-D-glucuronide]-4'-O-beta-D- glucuronide + H2O ⇌ Luteolin 7-O-beta-D-diglucuronide + beta-D-Glucuronic acid in the cytosol. beta-D-glucuronoside glucuronosohydrolase (EC 3.2.1.31), encoded by ssui:T15_0791.

Carbon fixation pathways in prokaryotes
- NAD + Succinate ⇌ Fumarate + NADH + H+ in the cytosol. Nadh-Dependent Fumarate Reductase (EC 1.3.1.6), encoded by hth:HTH_1512.

superpathway of cytosolic glycolysis (plants), pyruvate dehydrogenase and TCA cycle
- NAD + CoA + 2-Oxoglutarate ⇌ Succinyl-CoA + NADH + CO2 in the cytosol. 2-Oxoglutarate dehydrogenase complex (EC 1.2.1.M9, 1.2.4.2, 1.8.1.4), encoded by ssq:SSUD9_1863.

N-Glycan biosynthesis
- Dolichyl phosphate + H+ + GDP-mannose ⇌ Dolichyl phosphate D-mannose + GDP in the cytosol. GDPmannose:dolichyl-phosphate O-beta-D-mannosyltransferase (EC 2.4.1.83), encoded by mag:amb1082 or kbs:EPA93_22615 or fnu:FN1094.

Biosynthesis of ansamycins
- Aminofructose 6-phosphate + ribose-5-phosphate ⇌ Iminoerythrose 4-phosphate + Sedoheptulose7-phosphate in the cytosol. 1-deoxy-1-imino-D-erythrose 4-phosphate synthase (EC 2.2.1.1), encoded by ssui:T15_2119 or apv:Apar_0129 or ssb:SSUBM407_0175 or ssq:SSUD9_0193.

Carbon fixation in photosynthetic organisms
- D-fructose-6-phosphate + Glyceraldehyde3-phosphate ⇌ D-Xylulose5-phosphate + D-Erythrose4-phosphate in the cytosol. Transketolase, Putative (EC 2.2.1.1), encoded by ssui:T15_2119 or apv:Apar_0129 or ssb:SSUBM407_0175 or ssq:SSUD9_0193.
- Glycerone-phosphate + D-Erythrose4-phosphate ⇌ Sedoheptulose 1,7-bisphosphate in the cytosol. Sedoheptulose 1,7-Bisphosphate D-Glyceraldehyde-3-Phosphate-Lyase (EC 4.1.2.-, 4.1.2.13), encoded by ssk:SSUD12_0326.

beta-alanine biosynthesis II
- ATP + CoA + Propionate → PPi + AMP + H+ + Propionyl-CoA in the cytosol. Propionate--Coa Ligase (EC 6.2.1.1, 6.2.1.17), encoded by llm:llmg_0627.

Aminoacyl-tRNA biosynthesis
- Glu-tRNA(Gln) + H2O + ATP + L-Glutamine ⇌ Gln-tRNA(Gln) + ADP + Phosphate + L-Glutamate + H+ in the cytosol. Glu-Trna(Gln):L-Glutamine Amido-Ligase(Adp-Forming) (EC 6.3.5.7), encoded by ssb:SSUBM407_0313 or ssut:TL13_0391 or ssb:SSUBM407_0315 or ert:EUR_22340.
- Asn-tRNA(Asn) + ADP + Phosphate + L-Glutamate + 2 H+ ⇌ Asp-tRNA(Asn) + H2O + ATP + L-Glutamine in the cytosol. Asp-tRNA(Asn):L-glutamine amido-ligase (ADP-forming) (EC 6.3.5.6), encoded by ssb:SSUBM407_0313 or ssut:TL13_0391 or ssb:SSUBM407_0315 or ert:EUR_22340.

beta-Alanine metabolism
- 3-Hydroxypropanoyl-CoA ⇌ Acrylyl-CoA + H2O in the cytosol. 3-Hydroxypropionyl-CoA hydro-lyase (EC 4.2.1.116, 4.2.1.17), encoded by dex:HWD60_13890.

unsaturated, even numbered fatty acid beta-oxidation
- 3-Hydroxybutanoyl-CoA ⇌ H2O + Crotonyl-CoA in the cytosol. Atech2 (EC 4.2.1.119, 4.2.1.17, 4.2.1.55), encoded by dex:HWD60_13890.

Synthesis and degradation of ketone bodies
- H2O + Acetyl-CoA + Acetoacetyl-CoA → CoA + H+ + HMG-CoA in the cytosol. Hydroxymethylglutaryl Coa Synthase, Mitochondrial (EC 2.3.3.10, 4.1.3.5), encoded by sst:SSUST3_1487.

Xylene degradation
- 2-Hydroxy-5-methyl-cis,cis-muconate ⇌ 2-Oxo-5-methyl-cis-muconate in the cytosol. 2-Hydroxy-5-Methyl-Cis,Cis-Muconate 2-Oxo-5-Methyl-Cis-Muconate Isomerase (EC 5.3.2.-), encoded by ssb:SSUBM407_1049.

poly(ribitol phosphate) wall teichoic acid biosynthesis I (B. subtilis)
- UDP-N-acetyl-D-mannosamine + Undecaprenyl diphospho N-acetyl-glucosamine → N-Acetyl-beta-D-mannosaminyl-1,4-N-acetyl-D- glucosaminyldiphosphoundecaprenol + UDP in the cytosol. Udp-N-Acetyl-D-Mannosamine:N-Acetyl-Beta-D-Glucosaminyldiphosphoundecaprenol Beta-1,4-N-Acetylmannosaminyltransferase (EC 2.4.1.187), no gene assigned.

anaerobic aromatic compound degradation (Thauera aromatica)
- Phosphate + Phenol → Phenylphosphate + H2O in the cytosol. phenol kinase, no gene assigned.

L-lysine biosynthesis I
- Pyruvate + L-Aspartate4-semialdehyde → Dihydrodipicolinate + 2 H2O + H+ in the cytosol. L-Aspartate-4-Semialdehyde Hydro-Lyase (Adding Pyruvate And Cyclizing) (EC 4.2.1.52), no gene assigned.

rubber biosynthesis
- Isopentenyldiphosphate + Farnesyldiphosphate → trans,trans,cis-Geranylgeranyl diphosphate + PPi + H+ in the cytosol. Farnesyl Diphosphate:Isopentenyl Diphosphate Farnesyl Cistransferase (EC 2.5.1.-), no gene assigned.

iron reduction and absorption
- 2 Fe2+ [extracellular] → 2 Fe2+ [cytosol]. RXN-9458.ce, no gene assigned.